Heme degradation in Homo sapiens
Subsystem of Generic genome-scale metabolic model of Homo sapiens (QuantitativeBiology/ai-hackathon-humangem), a genome-scale metabolic model of Homo sapiens. It holds 3 reactions and 3 genes.

1. Heme Oxygenase 1 (MAR01450), EC 1.14.14.18
   5 H+ + heme + 3 NADPH + 3 O2 → biliverdin + CO + Fe2+ + 3 H2O + 3 NADP+  (cytosol)
   Genes: HMOX1 or HMOX2
   Evidence: PMID 16356137

2. Bilirubin Di-Glucuronide Production (MAR07813), EC 2.4.1.17
   bilirubin-monoglucuronoside + UDP-glucuronate → bilirubin-bisglucuronoside + UDP  (endoplasmic reticulum)
   Genes: UGT1A8
   Evidence: PMID 6806320, 19880533

3. UDP-Glucuronosyltransferase 1-10 Precursor, Cytosol (MAR11321)
   bilirubin + UDP-glucuronate ⇌ bilirubin-monoglucuronoside + UDP  (cytosol)
   Evidence: PMID 21749716